Starch and sucrose metabolism in Klebsiella pneumoniae UHKPC23
Subsystem of AGORA2 Klebsiella pneumoniae UHKPC23, a genome-scale metabolic model of Klebsiella pneumoniae UHKPC23, version 2.01. It holds 25 reactions and 34 genes.
Reactions are grouped by the subsystem they have in other AGORA2 strains.

1. Amylomaltase (maltotriose) (AMALT1), EC 2.4.1.25
   Maltose + maltotriose => D-glucose + Maltotetraose  (cytoplasm)
   Genes: HK30_RS16440

2. beta-glucosidase (methyl-alpha-D-glucoside) (MADGBG), EC 3.2.1.21
   H2O + alpha-Methyl-D-glucoside <=> D-glucose + methanol  (cytoplasm)
   Genes: WP_002912825.1 or WP_004151964.1 or HK30_RS08165 or HK30_RS01115 or HK30_RS22735

3. beta-glucosidase (MBDGBG), EC 3.2.1.21
   H2O + beta-Methylglucoside <=> D-glucose + methanol  (cytoplasm)
   Genes: WP_004151964.1 or WP_002912825.1 or HK30_RS08165 or HK30_RS01115 or HK30_RS22735

4. Sucrose:sucrose 1F-beta-D-fructosyltransferase (S1FBFRCTSLT)
   2 Sucrose <=> 1F-beta-D-Fructosylsucrose + D-glucose  (cytoplasm)
   Genes: WP_002898217.1 or HK30_RS13640

5. Amylomaltase (maltotetraose) (AMALT2), EC 2.4.1.25
   Maltose + Maltotetraose => D-glucose + maltopentaose  (cytoplasm)
   Genes: HK30_RS16440

6. Amylomaltase (maltopentaose) (AMALT3), EC 2.4.1.25
   Maltose + maltopentaose => D-glucose + Maltohexaose  (cytoplasm)
   Genes: HK30_RS16440

7. Amylomaltase (maltohexaose) (AMALT4), EC 2.4.1.25
   Maltose + Maltohexaose => D-glucose + maltoheptaose  (cytoplasm)
   Genes: HK30_RS16440

8. Maltodextrin phosphorylase (maltoheptaose) (MLTP3), EC 2.4.1.1
   maltoheptaose + phosphate <=> D-Glucose 1-phosphate + Maltohexaose  (cytoplasm)
   Genes: HK30_RS16445 or WP_004151407.1

9. 3 phospho D glyceroyl phosphate alpha D glucose 1 phosphate 6 phosphotransferase (G16BPSi)
   3-Phospho-D-glyceroyl phosphate + D-Glucose 1-phosphate => 3-Phospho-D-glycerate + Alpha-D-Glucose 1,6-bisphosphate  (cytoplasm)
   Genes: HK30_RS11415 or HK30_RS11565

10. D Glucose 1 phosphate D glucose 1 phosphate 6 phosphotransferase irreversible (G1PPTi)
   2 D-Glucose 1-phosphate + H+ => Alpha-D-Glucose 1,6-bisphosphate + D-glucose  (cytoplasm)
   Genes: WP_002921921.1

11. Maltodextrin phosphorylase (maltopentaose) (MLTP1), EC 2.4.1.1
   maltopentaose + phosphate <=> D-Glucose 1-phosphate + Maltotetraose  (cytoplasm)
   Genes: WP_004151407.1 or HK30_RS16445

12. Maltodextrin phosphorylase (maltohexaose) (MLTP2), EC 2.4.1.1
   Maltohexaose + phosphate <=> D-Glucose 1-phosphate + maltopentaose  (cytoplasm)
   Genes: HK30_RS16445 or WP_004151407.1

13. 1,4-beta-D-Glucan glucohydrolase (BGLA), EC 3.2.1.21
   cellobiose + H2O => 2 D-glucose  (cytoplasm)
   Genes: HK30_RS01115 or HK30_RS08165 or WP_002912825.1 or WP_004151964.1 or HK30_RS22735 or HK30_RS04975

14. beta-glucoside kinase, cellobiose kinase (CELLBK)
   ATP + cellobiose => 6-Phospho-beta-D-glucosyl-(1,4)-D-glucose + ADP + H+  (cytoplasm)
   Genes: WP_004150819.1 or HK30_RS01730

15. beta-fructofuranosidase (FFSD), EC 3.2.1.26
   H2O + Sucrose 6-phosphate => D-Fructose + D-Glucose 6-phosphate  (cytoplasm)

16. alpha,alpha-trehalose-phosphate synthase (UDP-forming) (TRE6PS), EC 2.4.1.15
   D-Glucose 6-phosphate + UDPglucose => H+ + alpha,alpha-Trehalose 6-phosphate + UDP  (cytoplasm)
   Genes: HK30_RS13345

17. trehalose-6-phosphate hydrolase (TRE6PH), EC 3.2.1.93
   H2O + alpha,alpha-Trehalose 6-phosphate => D-Glucose 6-phosphate + D-glucose  (cytoplasm)
   Genes: HK30_RS22385

18. trehalose-phosphatase (TRE6PP), EC 3.1.3.12
   H2O + alpha,alpha-Trehalose 6-phosphate => phosphate + Trehalose  (cytoplasm)
   Genes: HK30_RS13350

19. Alpha, Alpha-Trehalase (TREH), EC 3.2.1.28
   H2O + Trehalose => 2 D-glucose  (cytoplasm)
   Genes: HK30_RS12885 or HK30_RS15695

20. glycogen synthase (ADPGlc) (GLCS1), EC 2.4.1.21
   ADP alpha-D-glucoside(2-) => ADP + Glycogen + H+  (cytoplasm)
   Genes: HK30_RS16485

21. glycogen phosphorylase (GLCP)
   Glycogen + phosphate => D-Glucose 1-phosphate  (cytoplasm)
   Genes: HK30_RS16445 or WP_004151407.1 or HK30_RS16480 or WP_002920561.1

22. Alpha-Glucosidase (MALT), EC 3.2.1.20
   H2O + Maltose => 2 D-glucose  (cytoplasm)
   Genes: WP_002895882.1 or HK30_RS17070 or HK30_RS04030 or WP_002890351.1

23. maltose-6-phosphate hydrolase (MALT6PH), EC 3.2.1.122
   H2O + Maltose 6-phosphate => D-Glucose 6-phosphate + D-glucose  (cytoplasm)
   Genes: HK30_RS09765 or HK30_RS20080 or HK30_RS08750

24. maltose O-acetyltransferase (MALTATr), EC 2.3.1.79
   Acetyl-CoA + Maltose <=> Acetyl-maltose + CoA  (cytoplasm)
   Genes: WP_002892030.1 or HK30_RS04525

25. UDPglucose Pyrophosphohydrolase (UDPGP), EC 3.6.1.45, 3.6.1.8, 3.6.1.9
   H2O + UDPglucose => D-Glucose 1-phosphate + 2 H+ + UMP  (cytoplasm)
   Genes: HK30_RS04640